One subsystem of Model Exported from COBRA Toolbox (LucianaMartins26/DielModels), a genome-scale metabolic model of Arabidopsis thaliana: 9 reactions and 73 genes.

- 1-O-Sinapoyl-beta-D-glucose Day + Choline Day -> D-Glucose Day + Sinapoylcholine Day in the unknownCompartment3 Day. SNG2 (SINAPOYLGLUCOSE ACCUMULATOR 2), serine carboxypeptidase (EC 3.4.16.-, 2.3.1.91), encoded by SCPL19.
- (S)-Malate_c Day + 1-O-Sinapoyl-beta-D-glucose Day -> D-Glucose Day + Sinapoyl malate Day in the unknownCompartment3 Day. SNG1 (SINAPOYLGLUCOSE 1), serine carboxypeptidase (EC 3.4.16.-, 2.3.1.92), encoded by SNG1.
- p-Coumaroyl-CoA Day -> Caffeoyl-CoA Day in the unknownCompartment3 Day. CYP98A8 (cytochrome P450, family 98, subfamily A, polypeptide 8); oxygen binding (EC 1.14.13.-), encoded by CYP98A8 or CYP98A9 or CYP98A3.
- Caffeic aldehyde Day + CoA_c Day + NADP+ Day <-> Caffeoyl-CoA Day + H+_c Day + NADPH Day in the unknownCompartment3 Day. CCR1 (CINNAMOYL COA REDUCTASE 1) (EC 1.2.1.44), encoded by CCR1.
- 4-Hydroxycinnamyl aldehyde Day + H+_c Day + NADPH Day -> 4-Coumaryl alcohol_c Day + NADP+ Day in the unknownCompartment3 Day. CAD4 (CINNAMYL ALCOHOL DEHYDROGENASE 4); cinnamyl-alcohol dehydrogenase (EC 1.1.1.195), encoded by ATCAD4 or CAD5.
- H2O_c Day + NADP+ Day + Sinapoyl aldehyde Day -> H+_c Day + NADPH Day + Sinapate Day in the unknownCompartment3 Day. ALDH2C4 (REDUCED EPIDERMAL FLUORESCENCE1); 3-chloroallyl aldehyde dehydrogenase/ aldehyde dehydrogenase (NAD)  [SP:sp:AL2C4_ARATH], encoded by ALDH2C4.
- H2O_c Day + NAD+ Day + Sinapoyl aldehyde Day -> H+_c Day + NADH Day + Sinapate Day in the unknownCompartment3 Day. ALDH2C4 (REDUCED EPIDERMAL FLUORESCENCE1); 3-chloroallyl aldehyde dehydrogenase/ aldehyde dehydrogenase (NAD)  [SP:sp:AL2C4_ARATH], encoded by ALDH2C4.
- 5-Hydroxyconiferyl alcohol Day -> 5-Hydroxy-guaiacyl lignin Day in the unknownCompartment3 Day. RCI3 (RARE COLD INDUCIBLE GENE 3); peroxidase (EC 1.11.1.7), encoded by RCI3 or PER4 or AT1G14550 or AT1G24110 or AT1G30870 or AT1G34510 or AT1G44970 or AT1G49570 or AT1G68850 or AT1G71695 or AT2G18140 or AT2G18150 or AT2G18980 or AT2G22420 or AT2G24800 or AT2G34060 or AT2G37130 or AT2G38380 or AT2G38390 or AT2G39040 or AT2G41480 or AT2G43480 or AT3G01190 or AT3G03670 or AT3G17070 or AT3G21770 or AT3G28200 or PRXCA or PRXCB or AT3G49960 or Prx37 or AT4G08780 or AT4G11290 or AT4G16270 or AT4G17690 or PRXR1 or AT4G26010 or AT4G30170 or AT4G31760 or AT4G33420 or AT4G36430 or AT4G37520 or AT4G37530 or PRX52 or PA2 or AT5G06730 or AT5G14130 or AT5G15180 or AT5G17820 or AT5G19880 or AT5G19890 or RHS18 or AT5G24070 or AT5G40150 or PER64 or AT5G47000 or AT5G51890 or AT5G58390 or AT5G58400 or AT5G64100 or AT5G64110 or AT5G64120 or AT5G66390 or RHS19.
- 4-Coumarate Day -> 3,4-Dihydroxy-trans-cinnamate Day in the unknownCompartment3 Day. CYP98A8 (cytochrome P450, family 98, subfamily A, polypeptide 8); oxygen binding (EC 1.14.13.-), encoded by CYP98A8 or CYP98A9 or CYP98A3.

Subsystem: Phenylpropanoid biosynthesis